One subsystem of EMBL GEMs Clostridium disporicum 2789STDY5834856, a genome-scale metabolic model of Clostridium disporicum 2789STDY5834856: 14 reactions and 8 genes.
The model file names no subsystems; reactions are grouped by the subsystem or pathway that their identifiers have in BiGG, VMH, KEGG or MetaCyc, so a group may be only a fragment of its pathway.

- S-Adenosyl-L-homocysteine + H2O -> Adenine + S-Ribosyl-L-homocysteine in the cytosol. S-adenosylhomocysteine nucleosidase (EC 3.2.2.9), encoded by WP_055266683.1.
- S-Ribosyl-L-homocysteine -> 4,5-dihydroxy-2,3-pentanedione + L-Homocysteine in the cytosol. S-ribosylhomocysteine cleavage enzyme (EC 4.4.1.21), encoded by WP_055266342.1.
- 4,5-dihydroxy-2,3-pentanedione -> H2O + 4-hydroxy-5-methyl-3(2H)-furanone in the cytosol. 4,5-dihydroxy-2,3-pentanedione cyclization (spontaneous), spontaneous (no gene).
- 4,5-dihydroxy-2,3-pentanedione -> (2R,4S)-2-methyl-2,4-dihydroxydihydrofuran-3-one in the cytosol. 4,5-dihydroxy-2,3-pentanedione cyclization (spontaneous), spontaneous (no gene).
- H2O + (2R,4S)-2-methyl-2,4-dihydroxydihydrofuran-3-one -> (2R,4S)-2-methyl-2,3,3,4-tetrahydroxytetrahydrofuran in the cytosol. (2R,4S)-2-methyl-2,3,3,4-tetrahydroxytetrahydrofuran synthesis (spontaneous), spontaneous (no gene).
- L-Homocysteine + L-Serine -> L-Cystathionine + H2O in the cytosol. Cystathionine beta synthase (EC 4.2.1.22), encoded by WP_055263741.1.
- L-Cystathionine + H2O -> L-Homocysteine + Ammonium + Pyruvate in the cytosol. Cystathionine b-lyase (EC 4.4.1.8), encoded by WP_055266858.1.
- 5-Methyltetrahydrofolate + L-Homocysteine -> H+ + L-Methionine + 5,6,7,8-Tetrahydrofolate in the cytosol. Methionine synthase (EC 2.1.1.13), encoded by WP_055266340.1 or WP_055266352.1.
- ATP + H2O + L-Methionine -> S-Adenosyl-L-methionine + Phosphate + Diphosphate in the cytosol. Methionine adenosyltransferase (EC 2.5.1.6), encoded by WP_055265607.1.
- S-Adenosyl-L-methionine + Cytosine <-> S-Adenosyl-L-homocysteine + H+ + 5-Methylcytosine in the cytosol. Cytosine 5 methyltransferase (EC 2.1.1.37), no gene assigned.
- Hydrogen peroxide + L-Methionine -> H2O + L-Methionine Sulfoxide in the cytosol. Methionine oxidation (spontaneous), spontaneous (no gene).
- L-Methionine Sulfoxide + Reduced thioredoxin -> H2O + L-Methionine + Oxidized thioredoxin in the cytosol. L-methionine-S-oxide reductase (EC 1.8.4.14), encoded by WP_055264266.1.
- Hydrogen peroxide + L-Methionine -> H2O + L-methionine-R-sulfoxide in the cytosol. Methionine oxidation 2 (spontaneous), spontaneous (no gene).
- L-methionine-R-sulfoxide + Reduced thioredoxin -> H2O + L-Methionine + Oxidized thioredoxin in the cytosol. L-methionine-R-sulfoxide reductase (EC 1.8.4.14), encoded by WP_055264266.1.

Subsystem: Methionine Metabolism